AGORA2 Streptococcus pneumoniae EU NP03: Pyruvate metabolism
Organism: Streptococcus pneumoniae EU NP03
15 reactions and 18 genes.

reaction | equation | compartment | EC | gene rule | PMID
ACALD: acetaldehyde dehydrogenase (acetylating) | Acetaldehyde + CoA + NAD+ <=> Acetyl-CoA + H+ + NADH | cytosol | 1.2.1.10 | CN66_RS12770 | -
ACCOACL: Acetyl-CoA:carbon-dioxide ligase (ADP-forming) | Acetyl-CoA + Carboxybiotin-carboxyl-carrier protein => Holocarboxylase (biotin covalent bound to Lys residue of apoC) + Malonyl-CoA | cytosol | 6.4.1.2 | CN66_RS05435 and CN66_RS05440 | -
PTAr: phosphotransacetylase | Acetyl-CoA + phosphate <=> Acetyl phosphate + CoA | cytosol | 2.3.1.8 | CN66_RS08445 | -
ACKr: acetate kinase | Acetate + ATP <=> Acetyl phosphate + ADP | cytosol | 2.7.2.1 | CN66_RS12855 | -
ALCD19: alcohol dehydrogenase (glycerol) | D-Glyceraldehyde + H+ + NADH <=> Glycerol + NAD+ | cytosol | 1.1.1.1 | CN66_RS04835 or CN66_RS12770 or CN66_RS11835 | -
LCADi: Lactaldehyde Dehydrogenase | H2O + (S)-lactaldehyde + NAD+ => 2 H+ + L-lactate + NADH | cytosol | 1.2.1.22 | CN66_RS13545 | -
L_LACD: L-Lactate dehydrogenase, irreversible | 2 Ferricytochrome c + L-lactate => 2 Ferrocytochrome C + 2 H+ + Pyruvate | cytosol | - | CN66_RS08925 | -
PFL: pyruvate formate lyase | CoA + Pyruvate => Acetyl-CoA + Formate | cytosol | 2.3.1.54 | (CN66_RS05580 or CN66_RS04670) or (CN66_RS04640 or CN66_RS12510) | -
PYROX: pyruvate oxidase | H+ + O2 + phosphate + Pyruvate => Acetyl phosphate + CO2 + Hydrogen peroxide | cytosol | 1.2.3.3 | CN66_RS06670 | -
L_LACD2: L-Lactate dehydrogenase (ubiquinone) | L-lactate + Ubiquinone-8 => Pyruvate + Ubiquinol-8 | cytosol | 1.1.2.3 | CN66_RS08925 | -
L_LACD3: L-Lactate dehydrogenase (menaquinone) | L-lactate + Menaquinone 8 => Menaquinol 8 + Pyruvate | cytosol | 1.1.2.3 | CN66_RS08925 | -
PPCr: phosphoenolpyruvate carboxylase, reversible | H+ + Oxaloacetate + phosphate <=> CO2 + H2O + Phosphoenolpyruvate | cytosol | 4.1.1.31 | CN66_RS08290 | -
DHAPT: Dihydroxyacetone phosphotransferase | glycerone + Phosphoenolpyruvate => Dihydroxyacetone phosphate + Pyruvate | cytosol | 2.7.1.121 | CN66_RS08720 or CN66_RS08720 | -
GLYOX: Hydroxyacylglutathione Hydrolase | H2O + (R)-S-lactoylglutathionate(1-) => Reduced glutathione + H+ + D-lactate | cytosol | 3.1.2.6 | CN66_RS10905 | -
LGTHL: Lactoylglutathione Lyase | Reduced glutathione + methylglyoxal => (R)-S-lactoylglutathionate(1-) | cytosol | 4.4.1.5 | CN66_RS07745 | -

Genes: CN66_RS12770, CN66_RS05435, CN66_RS05440, CN66_RS12855, CN66_RS04835, CN66_RS11835, CN66_RS08720, CN66_RS10905, CN66_RS13545, CN66_RS07745, CN66_RS08925, CN66_RS05580, CN66_RS04670, CN66_RS04640, CN66_RS12510, CN66_RS08290, CN66_RS08445, CN66_RS06670